Oxidative phosphorylation in Homo sapiens
Subsystem of reconB (resendislab/Modeling_Heterogeneity_Cancer_Metabolism_MICOM), a genome-scale metabolic model of Homo sapiens. It holds 4 reactions and 25 genes.

1. inorganic diphosphatase, EC 3.6.1.1
   H2O + diphosphate(3-) -> H+ + 2 phosphate  (cytoplasm)
   Genes: LHPP or PPA1
   Evidence: PMID 10542310, 15533045

2. glycerophosphate shuttle for trasnfer of reducing equivalents
   FAD + sn-glycerol 3-phosphate(2-) -> FADH2(2-) + glycerone phosphate(2-)  (mitochondrion)

3. cytochrome c oxidase, mitochondrial Complex IV, EC 1.9.3.1
   dioxygen + 4 ferrocytochrome c + 4 H+ -> 2 H2O + 4 ferricytochrome c  (mitochondrion)
   Genes: (UQCRB and UQCRC1 and UQCRC2 and UQCRFS1 and UQCRH and COX4I1 and COX5A and COX5B and COX6A1 and COX6A2 and COX6B1 and COX6C and COX7A2 and COX7B and COX7C and COX8A and COX7B2 and COX8C and CYC1 and UQCRQ and UQCR11 and UQCR10 and MT-CYB) or (UQCRB and UQCRC1 and UQCRC2 and UQCRFS1 and UQCRH and CYC1 and UQCRQ and UQCR11 and UQCR10 and MT-CYB)

4. ubiquinol-6 cytochrome c reductase, Complex III
   2 H+ [mitochondrion] + 2 ferricytochrome c [mitochondrion] + ubiquinol-10 [mitochondrion] -> 4 H+ [mitochondrial intermembrane space] + coenzyme Q10 [mitochondrion] + 2 ferrocytochrome c [mitochondrion]
   Genes: UQCRB and UQCRC1 and UQCRC2 and UQCRFS1 and UQCRH and CYC1 and UQCRQ and UQCR11 and UQCR10 and MT-CYB
   Evidence: PMID 10453733, 11047755
   Note: INVALID ECO TERM: IFH